One subsystem of SRR9219825.asm1 (Gibbons-Lab/2021_microbiome_course_data), a genome-scale metabolic model of an organism or community that the file does not name: 7 reactions and 6 genes.
The model file names no subsystems; reactions are grouped by the subsystem or pathway that their identifiers have in BiGG, VMH, KEGG or MetaCyc, so a group may be only a fragment of its pathway.

1. ALAS
   Glycine + H+ + Succinyl-CoA ⇌ 5-Amino-4-oxopentanoate + CO2 + CoA  (cytosol)

2. CHOLD3
   Choline + NADP+ → Betaine aldehyde + H+ + NADPH  (cytosol)
   Genes: k141_66_170 or k141_66_257

3. Glycine-cleavage complex, EC 1.4.4.2
   Glycine + H+ + Lipoylprotein S2X → S Aminomethyldihydrolipoylprotein CH6NS2X + CO2  (cytosol)
   Genes: k141_63_56

4. 2-Oxobutanoate dehydrogenase, cytosolic
   2-Oxobutanoate + CoA + NAD+ → CO2 + NADH + Propanoyl-CoA  (cytosol)
   Genes: k141_20_37

5. SERDA
   L-Serine → 2-aminoprop-2-enoate + H2O + H+  (cytosol)
   Genes: k141_20_360

6. APDH
   2-aminoprop-2-enoate + H2O + H+ → Ammonium + Pyruvate  (cytosol)

7. L-serine ammonia-lyase, EC 4.3.1.15, 4.3.1.17, 4.3.1.19
   L-Serine → H+ + Ammonia + Pyruvate  (cytosol)
   Genes: k141_31_4

Genes: k141_66_170, k141_66_257, k141_63_56, k141_20_37, k141_20_360, k141_31_4

Subsystem: Glycine, serine and threonine metabolism